One subsystem of KBase model GCF_000014805.1, a genome-scale metabolic model of Aeromonas hydrophila subsp. hydrophila ATCC 7966: 21 reactions and 32 genes.
The model file names no subsystems; reactions are grouped by the subsystem or pathway that their identifiers have in BiGG, VMH, KEGG or MetaCyc, so a group may be only a fragment of its pathway.

1. ATP:L-aspartate 4-phosphotransferase, EC 2.7.2.4
   ATP + L-Aspartate <-> ADP + 4-Phospho-L-aspartate  (cytosol)
   Genes: AHA_RS02960 and AHA_RS18765 and thrA and lysC

2. L-Aspartate-4-semialdehyde:NADP+ oxidoreductase (phosphorylating), EC 1.2.1.11
   NADPH + H+ + 4-Phospho-L-aspartate -> NADP + Phosphate + L-Aspartate4-semialdehyde  (cytosol)
   Genes: AHA_RS13545 and asd

3. L-Homoserine:NAD+ oxidoreductase, EC 1.1.1.3
   NAD + L-Homoserine <-> NADH + H+ + L-Aspartate4-semialdehyde  (cytosol)
   Genes: AHA_RS02960 and thrA

4. L-Homoserine:NADP+ oxidoreductase, EC 1.1.1.3
   NADP + L-Homoserine <-> NADPH + H+ + L-Aspartate4-semialdehyde  (cytosol)
   Genes: AHA_RS02960 and thrA

5. ATP:(R)-glycerate 3-phosphotransferase, EC 2.7.1.31
   ATP + Glycerate <-> ADP + H+ + 3-Phosphoglycerate  (cytosol)
   Genes: AHA_RS03230

6. 3-Phospho-D-glycerate:NAD+ 2-oxidoreductase, EC 1.1.1.95
   NAD + 3-Phosphoglycerate <-> NADH + H+ + 3-Phosphonooxypyruvate  (cytosol)
   Genes: AHA_RS16345 and serA and AHA_RS18815 and AHA_RS16965

7. 3-Phosphoserine:2-oxoglutarate aminotransferase, EC 2.6.1.52
   2-Oxoglutarate + phosphoserine <-> L-Glutamate + 3-Phosphonooxypyruvate  (cytosol)
   Genes: serC

8. ATP:L-homoserine O-phosphotransferase, EC 2.7.1.39
   ATP + L-Homoserine <-> ADP + H+ + O-Phospho-L-homoserine  (cytosol)
   Genes: thrB

9. O-phospho-L-homoserine phosphate-lyase (adding water;L-threonine-forming), EC 4.2.3.1, 4.2.99.2
   H2O + O-Phospho-L-homoserine -> Phosphate + L-Threonine  (cytosol)
   Genes: thrC and AHA_RS03865

10. L-threonine ammonia-lyase (2-oxobutanoate-forming), EC 4.3.1.19
   L-Threonine -> NH3 + 2-Oxobutyrate  (cytosol)
   Genes: ilvA

11. L-Threonine:NAD+ oxidoreductase, EC 1.1.1.103
   NAD + L-Threonine <-> NADH + H+ + L-2-Amino-acetoacetate  (cytosol)
   Genes: tdh

12. Acetyl-CoA:glycine C-acetyltransferase, EC 2.3.1.29
   Acetyl-CoA + Glycine <-> CoA + L-2-Amino-acetoacetate  (cytosol)
   Genes: AHA_RS21380

13. L-threonine acetaldehyde-lyase (glycine-forming), EC 4.1.2.5
   L-Threonine <-> Glycine + Acetaldehyde  (cytosol)
   Genes: ltaE

14. 5,10-Methylenetetrahydrofolate:glycine hydroxymethyltransferase, EC 2.1.2.1
   H2O + Glycine + 5-10-Methylenetetrahydrofolate <-> L-Serine + Tetrahydrofolate  (cytosol)
   Genes: glyA

15. L-serine ammonia-lyase, EC 4.2.1.13, 4.3.1.17, 4.3.1.19
   L-Serine -> NH3 + Pyruvate  (cytosol)
   Genes: AHA_RS10825 and AHA_RS10820

16. L-serine hydro-lyase [adding 1-C-(indol-3-yl)glycerol 3-phosphate; L-tryptophan and glyceraldehyde-3-phosphate-forming], EC 4.2.1.20
   L-Serine + Indoleglycerol phosphate -> H2O + L-Tryptophan + Glyceraldehyde3-phosphate  (cytosol)
   Genes: trpA and trpB

17. S-aminomethyldihydrolipoylprotein:(6S)-tetrahydrofolate aminomethyltransferase (ammonia-forming), EC 2.1.2.10
   Tetrahydrofolate + S-Aminomethyldihydrolipoylprotein -> NH3 + 5-10-Methylenetetrahydrofolate + Dihydrolipolprotein  (cytosol)
   Genes: gcvH and gcvT

18. dihydrolipoylprotein:NAD+ oxidoreductase, EC 1.8.1.4
   NAD + Dihydrolipolprotein <-> NADH + H+ + Lipoylprotein  (cytosol)
   Genes: lpdA or (gcvP and gcvH) or gcvH

19. glycine:lipoylprotein oxidoreductase (decarboxylating and acceptor-aminomethylating), EC 1.4.4.2
   Glycine + H+ + Lipoylprotein -> CO2 + S-Aminomethyldihydrolipoylprotein  (cytosol)
   Genes: gcvP

20. O-phospho-L-serine phosphohydrolase, EC 3.1.3.3
   H2O + phosphoserine -> Phosphate + L-Serine  (cytosol)
   Genes: AHA_RS02100 or (AHA_RS20150 and serB)

21. D-serine ammonia-lyase, EC 4.3.1.18
   D-Serine -> NH3 + Pyruvate  (cytosol)
   Genes: AHA_RS07230

Subsystem: Glycine, serine and threonine metabolism